Alanine and aspartate metabolism in Escherichia coli DEC9C
Subsystem of AGORA2 Escherichia coli DEC9C, a genome-scale metabolic model of Escherichia coli DEC9C, version 2.01. It holds 11 reactions and 14 genes.

reaction | equation | compartment | EC | gene rule | PMID
ALAR: Alanine Racemase | L-alanine <=> D-alanine | cytosol | 5.1.1.1 | 868177.3.4702.peg | -
ALAALA: D-alanine--D-alanine ligase (EC 6.3.2.4) | 2 D-alanine + ATP => ADP + D-Alanyl-D-alanine + proton + hydrogenphosphate | cytosol | 6.3.2.4 | - | -
NACASPAH: N-Acetyl-L-Aspartate Amidohydrolase | N-acetyl-L-aspartate(2-) + Water => Acetate + L-aspartate | cytosol | 3.5.1.15 | BD56_RS14320 | -
ARGSS: Argininosuccinate Synthase | L-aspartate + ATP + L-citrulline => AMP + N(omega)-(L-Arginino)succinate + proton + Diphosphate | cytosol | 6.3.4.5 | 868177.3.3869_23.peg | -
ARGSL: Argininosuccinate Lyase | N(omega)-(L-Arginino)succinate <=> L-arginine + Fumarate | cytosol | 4.3.2.1 | 868177.3.1442_25.peg or 868177.3.4256_26.peg | -
ASNS1: Asparagine Synthase (Glutamine-Hydrolysing) | L-aspartate + ATP + L-glutamine + Water => AMP + L-asparagine + L-glutamate + proton + Diphosphate | cytosol | 6.3.5.4 | 868177.3.740_11.peg | -
ASPNH4L: L Aspartate ammonia ligase ADP forming | L-aspartate + ATP + Ammonium <=> ADP + L-asparagine + proton + hydrogenphosphate | cytosol | - | BD56_RS07255 | -
r0127: L-Asparagine Amidohydrolase / Cyanoamino Acid Metabolism / Nitrogen Metabolism Ec:3.5.1.1 Ec:3.5.1.38 | L-asparagine + Water => L-aspartate + Ammonium | cytosol | 3.5.1.38 | 868177.3.2105_16.peg or 868177.3.3533_15.peg | -
ASNS2: asparagine synthetase | L-aspartate + ATP + Ammonium => AMP + L-asparagine + proton + Diphosphate | cytosol | 6.3.1.1 | 868177.3.4323.peg | -
ASPT: L-aspartase | L-aspartate => Fumarate + Ammonium | cytosol | 4.3.1.1 | BD56_RS17745 or WP_000069437.1 | -
ASPTA: Aspartate Transaminase | 2-Oxoglutarate + L-aspartate <=> L-glutamate + Oxaloacetate | cytosol | 2.6.1.1 | 868177.3.1082.peg or 868177.3.5047.peg | -

Genes: 868177.3.4702.peg, 868177.3.1442_25.peg, 868177.3.4256_26.peg, 868177.3.3869_23.peg, 868177.3.740_11.peg, 868177.3.4323.peg, BD56_RS07255, BD56_RS17745, WP_000069437.1, 868177.3.1082.peg, 868177.3.5047.peg, BD56_RS14320, 868177.3.2105_16.peg, 868177.3.3533_15.peg